AGORA2 Escherichia coli MS 146 1: Urea cycle
Organism: Escherichia coli MS 146 1
9 reactions and 19 genes.

- Acetyl-CoA + L-glutamate -> N-acetyl-L-glutamate(2-) + Coenzyme A + proton in the cytosol. N-acetylglutamate synthase (EC 2.3.1.1), encoded by 749540.3.1788_1.peg.
- N(2)-acetyl-L-ornithine + Water <-> Acetate + Ornithine in the cytosol. Acetylornithine deacetylase, reversible (EC 3.5.1.14, 3.5.1.16), encoded by 749540.3.1756.peg or 749540.3.2294.peg or 749540.3.3574_14.peg or 749540.3.4165_10.peg.
- L-arginine + Glycine <-> guanidinoacetic acid + Ornithine in the cytosol. Glycine Amidinotransferase, Cytosolic (EC 2.1.4.1), encoded by HMPREF9543_RS09480 or HMPREF9543_RS06695 or HMPREF9543_RS14170 or HMPREF9543_RS17040.
- Carbamoyl phosphate + Ornithine <-> L-citrulline + proton + hydrogenphosphate in the cytosol. ornithine carbamoyltransferase (EC 2.1.3.3), encoded by 749540.3.69_21.peg.
- proton + Ornithine -> Carbon dioxide + Putrescine in the cytosol. Ornithine Decarboxylase (EC 4.1.1.17), encoded by (WP_000040192.1 or HMPREF9543_RS20305 or HMPREF9543_RS10805 or WP_001326492.1) or (HMPREF9543_RS13960 or WP_001120711.1).
- S-Adenosylmethioninamine + Putrescine -> 5-Methylthioadenosine + proton + Spermidine in the cytosol. Spermidine Synthase (EC 2.5.1.16), encoded by HMPREF9543_RS08760.
- 2-acetamido-5-oxopentanoate + Nicotinamide adenine dinucleotide phosphate + hydrogenphosphate <-> N-acetyl-L-gamma-glutamyl phosphate(3-) + proton + Nicotinamide adenine dinucleotide phosphate - reduced in the cytosol. N-acetyl-g-glutamyl-phosphate reductase (EC 1.2.1.38), encoded by 749540.3.1716.peg.
- L-Glutamate 5-semialdehyde -> 1-Pyrroline-5-carboxylate + Water + proton in the cytosol. L-Glutamate 5-Semialdehyde Dehydratase (Spontaneous), no gene assigned.
- L-glutamine + Pyruvate -> 2-oxoglutaramate + L-alanine in the cytosol. L-Glutamine:Pyruvate Aminotransferase (EC 2.6.1.15), encoded by WP_000069232.1.